# Homologous recombination - Legionella pneumophila subsp. pneumophila Thunder Bay
KEGG pathway lpm03440
Organism: Legionella pneumophila subsp. pneumophila Thunder Bay (Prokaryotes > Bacteria > other Gammaproteobacteria > Legionella)
The steps and any description are KEGG's general ones. This genome's genes are matched to them by orthology.
Class: Genetic Information Processing > Replication and repair

Genes:
* recJ (LP6_1442): single stranded DNA specific exonuclease RecJ [K07462; EC 3.1.-.-]
* ssb (LP6_0348): single strand binding protein [K03111]
* LP6_0965: single-strand DNA-binding protein [K03111]
* recF (LP6_0003): DNA recombination/repair protein ATPase RecF [K03629]
* recO (LP6_0931): DNA repair protein RecO [K03584]
* recR (LP6_2785): recombination protein RecR [K06187]
* recA (LP6_1779): recombinase A [K03553]
* polI (LP6_0104): DNA polymerase I [K02335; EC 2.7.7.7]
* ruvA (LP6_1270): Holliday junction DNA helicase RuvA [K03550]
* ruvB (LP6_1555): Holliday junction DNA helicase RuvB [K03551; EC 5.6.2.4]
* ruvC (LP6_1269): Holliday junction resolvase [K01159; EC 3.1.21.10]
* recG (LP6_2013): ATP-dependent DNA helicase RecG [K03655; EC 5.6.2.4]
* recG2 (LP6_2594): ATP-dependent DNA helicase [K03655; EC 5.6.2.4]
* dnaE (LP6_0950): DNA polymerase III subunit alpha [K02337; EC 2.7.7.7]
* dnaN (LP6_0002): DNA polymerase III, beta chain [K02338; EC 2.7.7.7]
* dnaX (LP6_2783): DNA polymerase III subunits gamma and tau [K02343; EC 2.7.7.7]
* holA (LP6_1327): DNA polymerase III, delta subunit [K02340; EC 2.7.7.7]
* holB (LP6_1381): DNA polymerase III, delta prime subunit [K02341; EC 2.7.7.7]
* dnaQ (LP6_1365): DNA polymerase III, epsilon subunit [K02342; EC 2.7.7.7]
* holC (LP6_2663): DNA polymerase III, chi subunit [K02339; EC 2.7.7.7]
* priA (LP6_2895): primosomal protein N' (replication factor Y) [K04066; EC 5.6.2.4]
